A KEGG organism pathway
Organism: Betaproteobacteria bacterium UKL13-2 (Prokaryotes > Bacteria > Betaproteobacteria > unclassified Betaproteobacteria)
The steps and any description are KEGG's general ones. This genome's genes are matched to them by orthology.

[Reaction sequence 1]
1. Pyruvate => (S)-2-Acetolactate. (S)-2-Acetolactate + CO2 <=> 2 Pyruvate (R00226, EC 2.2.1.6). Catalysed by acetolactate synthase I/II/III large subunit: AEM42_13090; acetolactate synthase I/III small subunit: AEM42_13085.
2. (S)-2-Acetolactate <=> 3-Hydroxy-3-methyl-2-oxobutanoic acid (R05071, EC 1.1.1.86). Catalysed by ketol-acid reductoisomerase: AEM42_13080.
3. 3-Hydroxy-3-methyl-2-oxobutanoic acid => (R)-2,3-Dihydroxy-3-methylbutanoate. (R)-2,3-Dihydroxy-3-methylbutanoate + NADP+ <=> 3-Hydroxy-3-methyl-2-oxobutanoic acid + NADPH + H+ (R04440, EC 1.1.1.86). Catalysed by ketol-acid reductoisomerase: AEM42_13080.
  Alternative to steps 2-3: (S)-2-Acetolactate => (R)-2,3-Dihydroxy-3-methylbutanoate. (R)-2,3-Dihydroxy-3-methylbutanoate + NADP+ <=> (S)-2-Acetolactate + NADPH + H+ (R04439, EC 1.1.1.86). Catalysed by ketol-acid reductoisomerase: AEM42_13080.
4. (R)-2,3-Dihydroxy-3-methylbutanoate => 3-Methyl-2-oxobutanoic acid. (R)-2,3-Dihydroxy-3-methylbutanoate <=> 3-Methyl-2-oxobutanoic acid + H2O (R04441, EC 4.2.1.9). Catalysed by dihydroxy-acid dehydratase: AEM42_14685.
5. 3-Methyl-2-oxobutanoic acid <=> L-Valine. L-Valine + 2-Oxoglutarate <=> 3-Methyl-2-oxobutanoic acid + L-Glutamate (R01214, EC 2.6.1.42). Catalysed by branched-chain amino acid aminotransferase: AEM42_11690.
6. New starting compound: 2-Oxobutanoate => (S)-2-Aceto-2-hydroxybutanoate. Pyruvate + 2-Oxobutanoate <=> (S)-2-Aceto-2-hydroxybutanoate + CO2 (R08648, EC 2.2.1.6). Catalysed by acetolactate synthase I/II/III large subunit: AEM42_13090; acetolactate synthase I/III small subunit: AEM42_13085.
7. (S)-2-Aceto-2-hydroxybutanoate <=> (R)-3-Hydroxy-3-methyl-2-oxopentanoate (R05069, EC 1.1.1.86). Catalysed by ketol-acid reductoisomerase: AEM42_13080.
8. (R)-3-Hydroxy-3-methyl-2-oxopentanoate => (R)-2,3-Dihydroxy-3-methylpentanoate. (R)-2,3-Dihydroxy-3-methylpentanoate + NADP+ <=> (R)-3-Hydroxy-3-methyl-2-oxopentanoate + NADPH + H+ (R05068, EC 1.1.1.86). Catalysed by ketol-acid reductoisomerase: AEM42_13080.
9. (R)-2,3-Dihydroxy-3-methylpentanoate => (S)-3-Methyl-2-oxopentanoic acid. (R)-2,3-Dihydroxy-3-methylpentanoate <=> (S)-3-Methyl-2-oxopentanoic acid + H2O (R05070, EC 4.2.1.9). Catalysed by dihydroxy-acid dehydratase: AEM42_14685.
10. (S)-3-Methyl-2-oxopentanoic acid <=> L-Isoleucine. L-Isoleucine + 2-Oxoglutarate <=> (S)-3-Methyl-2-oxopentanoic acid + L-Glutamate (R02199, EC 2.6.1.42). Catalysed by branched-chain amino acid aminotransferase: AEM42_11690.

[Reaction sequence 2]
1. L-Aspartate => 4-Phospho-L-aspartate. ATP + L-Aspartate <=> ADP + 4-Phospho-L-aspartate (R00480, EC 2.7.2.4). Catalysed by aspartate kinase: AEM42_11745.
2. 4-Phospho-L-aspartate => L-Aspartate 4-semialdehyde. L-Aspartate 4-semialdehyde + Orthophosphate + NADP+ <=> 4-Phospho-L-aspartate + NADPH + H+ (R02291, EC 1.2.1.11). Catalysed by aspartate-semialdehyde dehydrogenase: AEM42_06250.
3. L-Aspartate 4-semialdehyde => (2S,4S)-4-Hydroxy-2,3,4,5-tetrahydrodipicolinate. L-Aspartate 4-semialdehyde + Pyruvate <=> (2S,4S)-4-Hydroxy-2,3,4,5-tetrahydrodipicolinate + H2O (R10147, EC 4.3.3.7). Catalysed by 4-hydroxy-tetrahydrodipicolinate synthase: AEM42_13615.
4. (2S,4S)-4-Hydroxy-2,3,4,5-tetrahydrodipicolinate => 2,3,4,5-Tetrahydrodipicolinate. 2,3,4,5-Tetrahydrodipicolinate + NAD+ + H2O <=> (2S,4S)-4-Hydroxy-2,3,4,5-tetrahydrodipicolinate + NADH + H+ (R04198, EC 1.17.1.8). Catalysed by 4-hydroxy-tetrahydrodipicolinate reductase: AEM42_05885. Alternatively: 2,3,4,5-Tetrahydrodipicolinate + NADP+ + H2O <=> (2S,4S)-4-Hydroxy-2,3,4,5-tetrahydrodipicolinate + NADPH + H+ (R04199, EC 1.17.1.8). Catalysed by 4-hydroxy-tetrahydrodipicolinate reductase: AEM42_05885.
5. 2,3,4,5-Tetrahydrodipicolinate => N-Succinyl-2-L-amino-6-oxoheptanedioate. Succinyl-CoA + 2,3,4,5-Tetrahydrodipicolinate + H2O <=> CoA + N-Succinyl-2-L-amino-6-oxoheptanedioate (R04365, EC 2.3.1.117). Catalysed by 2,3,4,5-tetrahydropyridine-2,6-dicarboxylate N-succinyltransferase: AEM42_12995.
6. N-Succinyl-2-L-amino-6-oxoheptanedioate => N-Succinyl-LL-2,6-diaminoheptanedioate. N-Succinyl-LL-2,6-diaminoheptanedioate + 2-Oxoglutarate <=> N-Succinyl-2-L-amino-6-oxoheptanedioate + L-Glutamate (R04475, EC 2.6.1.17). Catalysed by acetylornithine/N-succinyldiaminopimelate aminotransferase: AEM42_14825.
7. N-Succinyl-LL-2,6-diaminoheptanedioate => LL-2,6-Diaminoheptanedioate. N-Succinyl-LL-2,6-diaminoheptanedioate + H2O <=> Succinate + LL-2,6-Diaminoheptanedioate (R02734, EC 3.5.1.18). Catalysed by succinyl-diaminopimelate desuccinylase: AEM42_00470.
8. LL-2,6-Diaminoheptanedioate <=> meso-2,6-Diaminoheptanedioate (R02735, EC 5.1.1.7). Catalysed by diaminopimelate epimerase: AEM42_13795.
9. meso-2,6-Diaminoheptanedioate => L-Lysine. meso-2,6-Diaminoheptanedioate <=> L-Lysine + CO2 (R00451, EC 4.1.1.20). Catalysed by diaminopimelate decarboxylase: AEM42_01985.

[Reaction sequence 3 (genes listed for only part of it)]
1. L-Aspartate => 4-Phospho-L-aspartate. Reaction R00480 (AEM42_11745), as in step 1 of reaction sequence 2.
2. 4-Phospho-L-aspartate => L-Aspartate 4-semialdehyde. Reaction R02291 (AEM42_06250), as in step 2 of reaction sequence 2.
3. L-Aspartate 4-semialdehyde => L-Homoserine. L-Homoserine + NAD+ <=> L-Aspartate 4-semialdehyde + NADH + H+ (R01773, EC 1.1.1.3). Catalysed by homoserine dehydrogenase: AEM42_09840. Alternatively: L-Homoserine + NADP+ <=> L-Aspartate 4-semialdehyde + NADPH + H+ (R01775, EC 1.1.1.3). Catalysed by homoserine dehydrogenase: AEM42_09840.
4. L-Homoserine => O-Succinyl-L-homoserine. Succinyl-CoA + L-Homoserine <=> CoA + O-Succinyl-L-homoserine (R01777, EC 2.3.1.46). Catalysed by homoserine O-acetyltransferase/O-succinyltransferase: metX (AEM42_01305).
5. O-Succinyl-L-homoserine => L-Cystathionine. O-Succinyl-L-homoserine + L-Cysteine <=> L-Cystathionine + Succinate (R03260, EC 2.5.1.48). Catalysed by cystathionine gamma-synthase: AEM42_07880.
6. From the product of step 3: L-Homoserine => O-Phospho-L-homoserine. ATP + L-Homoserine <=> ADP + O-Phospho-L-homoserine (R01771, EC 2.7.1.39). Catalysed by homoserine kinase type II: AEM42_00525.
7. O-Phospho-L-homoserine => L-Cystathionine. Reaction R13363. No gene is listed for this step.
8. L-Cystathionine => L-Homocysteine. L-Cystathionine + H2O <=> L-Homocysteine + Ammonia + Pyruvate (R01286, EC 4.4.1.13). Catalysed by cysteine-S-conjugate beta-lyase: AEM42_14740.
9. L-Homocysteine => L-Methionine. 5-Methyltetrahydrofolate + L-Homocysteine <=> Tetrahydrofolate + L-Methionine (R00946, EC 2.1.1.13). Catalysed by 5-methyltetrahydrofolate--homocysteine methyltransferase: AEM42_00005. Alternatively: 5-Methyltetrahydropteroyltri-L-glutamate + L-Homocysteine <=> Tetrahydropteroyltri-L-glutamate + L-Methionine (R04405, EC 2.1.1.14). Catalysed by 5-methyltetrahydropteroyltriglutamate--homocysteine methyltransferase: AEM42_10105.

[Reaction sequence 4]
1. 5-Phospho-alpha-D-ribose 1-diphosphate => 1-(5-Phospho-D-ribosyl)-ATP. 1-(5-Phospho-D-ribosyl)-ATP + Diphosphate <=> ATP + 5-Phospho-alpha-D-ribose 1-diphosphate (R01071, EC 2.4.2.17). Catalysed by ATP phosphoribosyltransferase: hisG (AEM42_03595); ATP phosphoribosyltransferase regulatory subunit: AEM42_06880.
2. 1-(5-Phospho-D-ribosyl)-ATP => Phosphoribosyl-AMP. 1-(5-Phospho-D-ribosyl)-ATP + H2O <=> Phosphoribosyl-AMP + Diphosphate (R04035, EC 3.6.1.31). Catalysed by phosphoribosyl-ATP pyrophosphohydrolase: AEM42_14870.
3. Phosphoribosyl-AMP => 5-(5-Phospho-D-ribosylaminoformimino)-1-(5-phosphoribosyl)-imidazole-4-carboxamide. Phosphoribosyl-AMP + H2O <=> 5-(5-Phospho-D-ribosylaminoformimino)-1-(5-phosphoribosyl)-imidazole-4-carboxamide (R04037, EC 3.5.4.19). Catalysed by phosphoribosyl-AMP cyclohydrolase: hisI (AEM42_14865).
4. 5-(5-Phospho-D-ribosylaminoformimino)-1-(5-phosphoribosyl)-imidazole-4-carboxamide <=> N-(5'-Phospho-D-1'-ribulosylformimino)-5-amino-1-(5''-phospho-D-ribosyl)-4-imidazolecarboxamide (R04640, EC 5.3.1.16). Catalysed by phosphoribosylformimino-5-aminoimidazole carboxamide ribotide isomerase: AEM42_14855.
5. N-(5'-Phospho-D-1'-ribulosylformimino)-5-amino-1-(5''-phospho-D-ribosyl)-4-imidazolecarboxamide => D-erythro-1-(Imidazol-4-yl)glycerol 3-phosphate. N-(5'-Phospho-D-1'-ribulosylformimino)-5-amino-1-(5''-phospho-D-ribosyl)-4-imidazolecarboxamide + L-Glutamine <=> D-erythro-1-(Imidazol-4-yl)glycerol 3-phosphate + 1-(5'-Phosphoribosyl)-5-amino-4-imidazolecarboxamide + L-Glutamate (R04558, EC 4.3.2.10). Catalysed by imidazole glycerol-phosphate synthase subunit HisF: AEM42_14860; imidazole glycerol-phosphate synthase subunit HisH: hisH (AEM42_14850).
6. D-erythro-1-(Imidazol-4-yl)glycerol 3-phosphate => 3-(Imidazol-4-yl)-2-oxopropyl phosphate. D-erythro-1-(Imidazol-4-yl)glycerol 3-phosphate <=> 3-(Imidazol-4-yl)-2-oxopropyl phosphate + H2O (R03457, EC 4.2.1.19). Catalysed by imidazoleglycerol-phosphate dehydratase: AEM42_03610.
7. 3-(Imidazol-4-yl)-2-oxopropyl phosphate => L-Histidinol phosphate. L-Histidinol phosphate + 2-Oxoglutarate <=> 3-(Imidazol-4-yl)-2-oxopropyl phosphate + L-Glutamate (R03243, EC 2.6.1.9). Catalysed by histidinol-phosphate aminotransferase: AEM42_03605, AEM42_09980.
8. L-Histidinol phosphate => L-Histidinol. L-Histidinol phosphate + H2O <=> L-Histidinol + Orthophosphate (R03013, EC 3.1.3.15). Catalysed by histidinol-phosphatase: AEM42_12245.
9. L-Histidinol => L-Histidinal. L-Histidinol + NAD+ <=> L-Histidinal + NADH + H+ (R03012, EC 1.1.1.23). Catalysed by histidinol dehydrogenase: AEM42_03600.
10. L-Histidinal => L-Histidine. L-Histidinal + H2O + NAD+ <=> L-Histidine + NADH + H+ (R01163, EC 1.1.1.23). Catalysed by histidinol dehydrogenase: AEM42_03600.

[Reaction sequence 5]
1. Phosphoenolpyruvate + D-Erythrose 4-phosphate => 2-Dehydro-3-deoxy-D-arabino-heptonate 7-phosphate. Phosphoenolpyruvate + D-Erythrose 4-phosphate + H2O <=> 2-Dehydro-3-deoxy-D-arabino-heptonate 7-phosphate + Orthophosphate (R01826, EC 2.5.1.54). Catalysed by 3-deoxy-7-phosphoheptulonate synthase: AEM42_11515.
2. 2-Dehydro-3-deoxy-D-arabino-heptonate 7-phosphate => 3-Dehydroquinate. 2-Dehydro-3-deoxy-D-arabino-heptonate 7-phosphate <=> 3-Dehydroquinate + Orthophosphate (R03083, EC 4.2.3.4). Catalysed by 3-dehydroquinate synthase: AEM42_00515.
3. 3-Dehydroquinate => 3-Dehydroshikimate. 3-Dehydroquinate <=> 3-Dehydroshikimate + H2O (R03084, EC 4.2.1.10). Catalysed by 3-dehydroquinate dehydratase II: AEM42_00925.
4. 3-Dehydroshikimate => Shikimate. Shikimate + NADP+ <=> 3-Dehydroshikimate + NADPH + H+ (R02413, EC 1.1.1.25). Catalysed by shikimate dehydrogenase: AEM42_02005.
5. Shikimate => Shikimate 3-phosphate. ATP + Shikimate <=> ADP + Shikimate 3-phosphate (R02412, EC 2.7.1.71). Catalysed by shikimate kinase: AEM42_00510.
6. Shikimate 3-phosphate => 5-O-(1-Carboxyvinyl)-3-phosphoshikimate. Phosphoenolpyruvate + Shikimate 3-phosphate <=> Orthophosphate + 5-O-(1-Carboxyvinyl)-3-phosphoshikimate (R03460, EC 2.5.1.19). Catalysed by 3-phosphoshikimate 1-carboxyvinyltransferase: AEM42_09970.
7. 5-O-(1-Carboxyvinyl)-3-phosphoshikimate => Chorismate. 5-O-(1-Carboxyvinyl)-3-phosphoshikimate <=> Chorismate + Orthophosphate (R01714, EC 4.2.3.5). Catalysed by chorismate synthase: AEM42_06210.

[Reaction sequence 6]
1. Chorismate => Anthranilate. Chorismate + Ammonia <=> Anthranilate + Pyruvate + H2O (R00985, EC 4.1.3.27). Catalysed by anthranilate synthase component I: AEM42_14530; anthranilate synthase component II: AEM42_14520. Alternatively: Chorismate + L-Glutamine <=> Anthranilate + Pyruvate + L-Glutamate (R00986, EC 4.1.3.27). Catalysed by anthranilate synthase component I: AEM42_14530; anthranilate synthase component II: AEM42_14520.
2. Anthranilate => N-(5-Phospho-D-ribosyl)anthranilate. N-(5-Phospho-D-ribosyl)anthranilate + Diphosphate <=> Anthranilate + 5-Phospho-alpha-D-ribose 1-diphosphate (R01073, EC 2.4.2.18). Catalysed by anthranilate phosphoribosyltransferase: AEM42_14515.
3. N-(5-Phospho-D-ribosyl)anthranilate <=> 1-(2-Carboxyphenylamino)-1-deoxy-D-ribulose 5-phosphate (R03509, EC 5.3.1.24). Catalysed by phosphoribosylanthranilate isomerase: AEM42_06265.
4. 1-(2-Carboxyphenylamino)-1-deoxy-D-ribulose 5-phosphate => Indoleglycerol phosphate. 1-(2-Carboxyphenylamino)-1-deoxy-D-ribulose 5-phosphate <=> Indoleglycerol phosphate + CO2 + H2O (R03508, EC 4.1.1.48). Catalysed by indole-3-glycerol phosphate synthase: AEM42_14510.
5. Indoleglycerol phosphate => L-Tryptophan. L-Serine + Indoleglycerol phosphate <=> L-Tryptophan + D-Glyceraldehyde 3-phosphate + H2O (R02722, EC 4.2.1.20). Catalysed by tryptophan synthase alpha chain: AEM42_06275; tryptophan synthase beta chain: AEM42_06270.

[Reaction sequence 7]
1. Glycerone phosphate <=> D-Glyceraldehyde 3-phosphate. D-Glyceraldehyde 3-phosphate <=> Glycerone phosphate (R01015, EC 5.3.1.1). Catalysed by triosephosphate isomerase (TIM): AEM42_11885.
2. D-Glyceraldehyde 3-phosphate <=> 3-Phospho-D-glyceroyl phosphate. D-Glyceraldehyde 3-phosphate + Orthophosphate + NAD+ <=> 3-Phospho-D-glyceroyl phosphate + NADH + H+ (R01061, EC 1.2.1.12). Catalysed by glyceraldehyde 3-phosphate dehydrogenase (phosphorylating): gapA (AEM42_00125).
3. 3-Phospho-D-glyceroyl phosphate <=> 3-Phospho-D-glycerate. ATP + 3-Phospho-D-glycerate <=> ADP + 3-Phospho-D-glyceroyl phosphate (R01512, EC 2.7.2.3). Catalysed by phosphoglycerate kinase: AEM42_00120.
4. 3-Phospho-D-glycerate <=> 2-Phospho-D-glycerate. 2-Phospho-D-glycerate <=> 3-Phospho-D-glycerate (R01518, EC 5.4.2.11). Catalysed by 2,3-bisphosphoglycerate-dependent phosphoglycerate mutase: gpmA (AEM42_03130).
5. 2-Phospho-D-glycerate <=> Phosphoenolpyruvate. 2-Phospho-D-glycerate <=> Phosphoenolpyruvate + H2O (R00658, EC 4.2.1.11). Catalysed by enolase 1/2/3: eno (AEM42_05470).
6. Phosphoenolpyruvate => Pyruvate. ATP + Pyruvate <=> ADP + Phosphoenolpyruvate (R00200, EC 2.7.1.40). Catalysed by pyruvate kinase: AEM42_00115.

[Reaction sequence 8]
1. Oxaloacetate + Acetyl-CoA => Citrate. Citrate + CoA <=> Acetyl-CoA + H2O + Oxaloacetate (R00351, EC 2.3.3.1, 2.3.3.5). Catalysed by citrate synthase: gltA (AEM42_06115); 2-methylcitrate synthase: AEM42_12695.
2. Citrate => Isocitrate. Citrate <=> cis-Aconitate + H2O (R01325, EC 4.2.1.3). Catalysed by aconitate hydratase A / 2-methylisocitrate dehydratase: acnA (AEM42_06050). Then: Isocitrate <=> cis-Aconitate + H2O (R01900, EC 4.2.1.3). Catalysed by aconitate hydratase A / 2-methylisocitrate dehydratase: acnA. Alternatively: Citrate <=> Isocitrate (R01324, EC 4.2.1.3). Catalysed by aconitate hydratase A / 2-methylisocitrate dehydratase: acnA.
3. Isocitrate => 2-Oxoglutarate. Isocitrate + NADP+ <=> Oxalosuccinate + NADPH + H+ (R01899, EC 1.1.1.42). Catalysed by isocitrate dehydrogenase: AEM42_02375. Then: Oxalosuccinate <=> 2-Oxoglutarate + CO2 (R00268, EC 1.1.1.42). Catalysed by isocitrate dehydrogenase: AEM42_02375. Alternatively: Isocitrate + NADP+ <=> 2-Oxoglutarate + CO2 + NADPH + H+ (R00267, EC 1.1.1.42). Catalysed by isocitrate dehydrogenase: AEM42_02375.

[Reaction sequence 9]
1. L-Glutamate => L-Glutamyl 5-phosphate. ATP + L-Glutamate <=> ADP + L-Glutamyl 5-phosphate (R00239, EC 2.7.2.11). Catalysed by glutamate 5-kinase: AEM42_05010.
2. L-Glutamyl 5-phosphate => L-Glutamate 5-semialdehyde. L-Glutamate 5-semialdehyde + Orthophosphate + NADP+ <=> L-Glutamyl 5-phosphate + NADPH + H+ (R03313, EC 1.2.1.41). Catalysed by glutamate-5-semialdehyde dehydrogenase: AEM42_02210.
3. L-Glutamate 5-semialdehyde => (S)-1-Pyrroline-5-carboxylate. L-Glutamate 5-semialdehyde <=> (S)-1-Pyrroline-5-carboxylate + H2O (R03314). Non-enzymatic.
4. (S)-1-Pyrroline-5-carboxylate => L-Proline. L-Proline + NADP+ <=> (S)-1-Pyrroline-5-carboxylate + NADPH + H+ (R01251, EC 1.5.1.2). Catalysed by pyrroline-5-carboxylate reductase: AEM42_02165.

[Reaction sequence 10]
1. Carbamoyl phosphate + L-Ornithine => L-Citrulline. Carbamoyl phosphate + L-Ornithine <=> Orthophosphate + L-Citrulline (R01398, EC 2.1.3.3). Catalysed by ornithine carbamoyltransferase: AEM42_14820.
2. L-Citrulline + L-Aspartate => N-(L-Arginino)succinate. ATP + L-Citrulline + L-Aspartate <=> AMP + Diphosphate + N-(L-Arginino)succinate (R01954, EC 6.3.4.5). Catalysed by argininosuccinate synthase: AEM42_14795.
3. N-(L-Arginino)succinate => L-Arginine + Fumarate. N-(L-Arginino)succinate <=> Fumarate + L-Arginine (R01086, EC 4.3.2.1). Catalysed by argininosuccinate lyase: AEM42_01690.

[Reaction sequence 11 (genes listed for only part of it)]
1. L-Glutamate => N-Acetyl-L-glutamate. Acetyl-CoA + L-Glutamate <=> CoA + N-Acetyl-L-glutamate (R00259, EC 2.3.1.1). Catalysed by glutamate N-acetyltransferase / amino-acid N-acetyltransferase: argJ (AEM42_13935); amino-acid N-acetyltransferase: AEM42_00735.
2. N-Acetyl-L-glutamate => N-Acetyl-L-glutamate 5-phosphate. Reaction R02649. No gene is listed for this step.
3. N-Acetyl-L-glutamate 5-phosphate => N-Acetyl-L-glutamate 5-semialdehyde. N-Acetyl-L-glutamate 5-semialdehyde + Orthophosphate + NADP+ <=> N-Acetyl-L-glutamate 5-phosphate + NADPH + H+ (R03443, EC 1.2.1.38). Catalysed by N-acetyl-gamma-glutamyl-phosphate reductase: AEM42_00960.
4. N-Acetyl-L-glutamate 5-semialdehyde => N-Acetylornithine. N-Acetylornithine + 2-Oxoglutarate <=> N-Acetyl-L-glutamate 5-semialdehyde + L-Glutamate (R02283, EC 2.6.1.11). Catalysed by acetylornithine/N-succinyldiaminopimelate aminotransferase: AEM42_14825.
5. N-Acetylornithine + Carbamoyl phosphate => N-Acetyl-L-citrulline. Reaction R07245. No gene is listed for this step.
6. N-Acetyl-L-citrulline => L-Citrulline. Reaction R09107. No gene is listed for this step.
7. L-Citrulline + L-Aspartate => N-(L-Arginino)succinate. Reaction R01954 (AEM42_14795), as in step 2 of reaction sequence 10.
8. N-(L-Arginino)succinate => L-Arginine + Fumarate. Reaction R01086 (AEM42_01690), as in step 3 of reaction sequence 10.

[Reaction sequence 12 (genes listed for only part of it)]
1. D-Fructose 6-phosphate + D-Glyceraldehyde 3-phosphate <=> D-Erythrose 4-phosphate + D-Xylulose 5-phosphate (R01067, EC 2.2.1.1). Catalysed by transketolase: AEM42_00205, AEM42_00775.
2. D-Erythrose 4-phosphate + D-Fructose 6-phosphate <=> Sedoheptulose 7-phosphate + D-Glyceraldehyde 3-phosphate. Reaction R08575. No gene is listed for this step.
3. Sedoheptulose 7-phosphate + D-Glyceraldehyde 3-phosphate <=> D-Ribose 5-phosphate + D-Xylulose 5-phosphate (R01641, EC 2.2.1.1). Catalysed by transketolase: AEM42_00205, AEM42_00775.
4. D-Xylulose 5-phosphate <=> D-Ribulose 5-phosphate. D-Ribulose 5-phosphate <=> D-Xylulose 5-phosphate (R01529, EC 5.1.3.1). Catalysed by ribulose-phosphate 3-epimerase: AEM42_14540.
5. D-Ribulose 5-phosphate <=> D-Ribose 5-phosphate. D-Ribose 5-phosphate <=> D-Ribulose 5-phosphate (R01056, EC 5.3.1.6). Catalysed by ribose 5-phosphate isomerase A: AEM42_01180.

[Reaction sequence 13]
1. Chorismate <=> Prephenate (R01715, EC 5.4.99.5). Catalysed by chorismate mutase / prephenate dehydratase: AEM42_09985.
2. Prephenate => 3-(4-Hydroxyphenyl)pyruvate. Prephenate + NAD+ <=> 3-(4-Hydroxyphenyl)pyruvate + CO2 + NADH + H+ (R01728, EC 1.3.1.12). Catalysed by prephenate dehydrogenase: AEM42_09975.
3. 3-(4-Hydroxyphenyl)pyruvate => L-Tyrosine. L-Tyrosine + 2-Oxoglutarate <=> 3-(4-Hydroxyphenyl)pyruvate + L-Glutamate (R00734, EC 2.6.1.1, 2.6.1.9). Catalysed by aspartate aminotransferase: AEM42_08550; histidinol-phosphate aminotransferase: AEM42_03605, AEM42_09980.

[Reaction sequence 14 (genes listed for only part of it)]
1. Pyruvate => (R)-2-Methylmalate. Reaction R07399. No gene is listed for this step.
2. (R)-2-Methylmalate => 2-Methylmaleate. (R)-2-Methylmalate <=> 2-Methylmaleate + H2O (R03896, EC 4.2.1.35). Catalysed by 3-isopropylmalate/(R)-2-methylmalate dehydratase large subunit: AEM42_06235, AEM42_06390; 3-isopropylmalate/(R)-2-methylmalate dehydratase small subunit: AEM42_06240, AEM42_06395.
3. 2-Methylmaleate => D-erythro-3-Methylmalate. 2-Methylmaleate + H2O <=> D-erythro-3-Methylmalate (R03898, EC 4.2.1.35). Catalysed by 3-isopropylmalate/(R)-2-methylmalate dehydratase large subunit: AEM42_06235, AEM42_06390; 3-isopropylmalate/(R)-2-methylmalate dehydratase small subunit: AEM42_06240, AEM42_06395.
4. D-erythro-3-Methylmalate => 2-Oxobutanoate. 2-Oxobutanoate + CO2 + NADH + H+ <=> D-erythro-3-Methylmalate + NAD+ (R00994, EC 1.1.1.85). Catalysed by 3-isopropylmalate dehydrogenase: AEM42_06245.

[Reaction sequence 15 (genes listed for only part of it)]
1. 3-Phospho-D-glycerate <=> 3-Phosphonooxypyruvate. Reaction R01513. No gene is listed for this step.
2. 3-Phosphonooxypyruvate <=> O-Phospho-L-serine. O-Phospho-L-serine + 2-Oxoglutarate <=> 3-Phosphonooxypyruvate + L-Glutamate (R04173, EC 2.6.1.52). Catalysed by phosphoserine aminotransferase: AEM42_09995.
3. O-Phospho-L-serine => L-Serine. O-Phospho-L-serine + H2O <=> L-Serine + Orthophosphate (R00582, EC 3.1.3.3). Catalysed by phosphoserine phosphatase: AEM42_13185.

[Reaction sequence 16 (genes listed for only part of it)]
1. D-Ribulose 5-phosphate + Formaldehyde <=> D-arabino-Hex-3-ulose 6-phosphate. Reaction R05338. No gene is listed for this step.
2. D-arabino-Hex-3-ulose 6-phosphate <=> D-Fructose 6-phosphate. Reaction R05339. No gene is listed for this step.
3. D-Fructose 6-phosphate <=> D-Fructose 1,6-bisphosphate. ATP + D-Fructose 6-phosphate <=> ADP + D-Fructose 1,6-bisphosphate (R00756, EC 2.7.1.11). Catalysed by ATP-dependent phosphofructokinase / diphosphate-dependent phosphofructokinase: AEM42_05710.
4. D-Fructose 1,6-bisphosphate <=> D-Glyceraldehyde 3-phosphate. D-Fructose 1,6-bisphosphate <=> Glycerone phosphate + D-Glyceraldehyde 3-phosphate (R01068, EC 4.1.2.13). Catalysed by fructose-bisphosphate aldolase, class II: AEM42_00105.

[Further reactions]
  L-Threonine => 2-Oxobutanoate. L-Threonine <=> 2-Oxobutanoate + Ammonia (R00996, EC 4.3.1.19). Catalysed by threonine dehydratase: AEM42_01185, AEM42_05435, AEM42_11070.
  L-Methionine => S-Adenosyl-L-methionine. Orthophosphate + Diphosphate + S-Adenosyl-L-methionine <=> ATP + L-Methionine + H2O (R00177, EC 2.5.1.6). Catalysed by S-adenosylmethionine synthetase: AEM42_13780.
  N-Acetylornithine => L-Ornithine. N-Acetylornithine + L-Glutamate <=> L-Ornithine + N-Acetyl-L-glutamate (R02282, EC 2.3.1.35). Catalysed by glutamate N-acetyltransferase / amino-acid N-acetyltransferase: argJ.
  O-Phospho-L-homoserine => L-Threonine. O-Phospho-L-homoserine + H2O <=> L-Threonine + Orthophosphate (R01466, EC 4.2.3.1). Catalysed by threonine synthase: AEM42_09835.
  Prephenate => Phenylpyruvate. Prephenate <=> Phenylpyruvate + H2O + CO2 (R01373, EC 4.2.1.51). Catalysed by chorismate mutase / prephenate dehydratase: AEM42_09985.
  Phenylpyruvate => L-Phenylalanine. L-Phenylalanine + 2-Oxoglutarate <=> Phenylpyruvate + L-Glutamate (R00694, EC 2.6.1.1, 2.6.1.9). Catalysed by aspartate aminotransferase: AEM42_08550; histidinol-phosphate aminotransferase: AEM42_03605, AEM42_09980.
  L-Arogenate => L-Phenylalanine. L-Arogenate <=> L-Phenylalanine + H2O + CO2 (R00691, EC 4.2.1.51). Catalysed by chorismate mutase / prephenate dehydratase: AEM42_09985.
  L-Serine => O-Acetyl-L-serine. L-Serine + Acetyl-CoA <=> O-Acetyl-L-serine + CoA (R00586, EC 2.3.1.30). Catalysed by serine O-acetyltransferase: AEM42_13540.
  D-Ribose 5-phosphate => 5-Phospho-alpha-D-ribose 1-diphosphate. ATP + D-Ribose 5-phosphate <=> AMP + 5-Phospho-alpha-D-ribose 1-diphosphate (R01049, EC 2.7.6.1). Catalysed by ribose-phosphate pyrophosphokinase: AEM42_00555, AEM42_03885.
  3-Methyl-2-oxobutanoic acid => alpha-Isopropylmalate. alpha-Isopropylmalate + CoA <=> Acetyl-CoA + 3-Methyl-2-oxobutanoic acid + H2O (R01213, EC 2.3.3.13). Catalysed by 2-isopropylmalate synthase: AEM42_13040.
  alpha-Isopropylmalate => (2R,3S)-3-Isopropylmalate. (2R,3S)-3-Isopropylmalate <=> alpha-Isopropylmalate (R10170, EC 4.2.1.33). Catalysed by 3-isopropylmalate/(R)-2-methylmalate dehydratase large subunit: AEM42_06235, AEM42_06390; 3-isopropylmalate/(R)-2-methylmalate dehydratase small subunit: AEM42_06240, AEM42_06395.
  (2R,3S)-3-Isopropylmalate => 4-Methyl-2-oxopentanoate. (2R,3S)-3-Isopropylmalate + NAD+ <=> 4-Methyl-2-oxopentanoate + CO2 + NADH + H+ (R10052, EC 1.1.1.85). Catalysed by 3-isopropylmalate dehydrogenase: AEM42_06245.
  L-Aspartate <=> Oxaloacetate. L-Aspartate + 2-Oxoglutarate <=> Oxaloacetate + L-Glutamate (R00355, EC 2.6.1.1). Catalysed by aspartate aminotransferase: AEM42_08550.
  L-Aspartate => L-Asparagine. ATP + L-Aspartate + L-Glutamine + H2O <=> AMP + Diphosphate + L-Asparagine + L-Glutamate (R00578, EC 6.3.5.4). Catalysed by asparagine synthase (glutamine-hydrolysing): AEM42_09740, AEM42_09750.
  L-Glutamate => L-Glutamine. ATP + L-Glutamate + Ammonia <=> ADP + Orthophosphate + L-Glutamine (R00253, EC 6.3.1.2). Catalysed by glutamine synthetase: AEM42_01355.
  L-Glutamine => L-Glutamate. 2 L-Glutamate + NADP+ <=> L-Glutamine + 2-Oxoglutarate + NADPH + H+ (R00114, EC 1.4.1.13). Catalysed by glutamate synthase (NADPH) large chain: AEM42_03425; glutamate synthase (NADPH) small chain: gltD (AEM42_03420).
  L-Threonine <=> Glycine. L-Threonine <=> Glycine + Acetaldehyde (R00751, EC 4.1.2.48). Catalysed by threonine aldolase: AEM42_14525.
  Glycine <=> L-Serine. 5,10-Methylenetetrahydrofolate + Glycine + H2O <=> Tetrahydrofolate + L-Serine (R00945, EC 2.1.2.1). Catalysed by glycine hydroxymethyltransferase: glyA (AEM42_10960).
  L-Serine => Pyruvate. L-Serine <=> Pyruvate + Ammonia (R00220, EC 4.3.1.17, 4.3.1.19). Catalysed by L-serine dehydratase: AEM42_00025; threonine dehydratase: AEM42_01185, AEM42_05435, AEM42_11070.
  (S)-1-Pyrroline-5-carboxylate => L-Proline. L-Proline + NAD+ <=> (S)-1-Pyrroline-5-carboxylate + NADH + H+ (R01248, EC 1.5.1.2). Catalysed by pyrroline-5-carboxylate reductase: AEM42_02165.
  L-Phenylalanine => L-Tyrosine. Tetrahydrobiopterin + L-Phenylalanine + Oxygen <=> Dihydrobiopterin + L-Tyrosine + H2O (R01795, EC 1.14.16.1). Catalysed by phenylalanine-4-hydroxylase: AEM42_13025.
  O-Acetyl-L-serine => S-Sulfo-L-cysteine. O-Acetyl-L-serine + Thiosulfate <=> S-Sulfo-L-cysteine + Acetate (R03132, EC 2.5.1.144). Catalysed by S-sulfo-L-cysteine synthase (O-acetyl-L-serine-dependent): AEM42_09885.
  L-Histidinol => L-Histidine. L-Histidinol + 2 NAD+ + H2O <=> L-Histidine + 2 NADH + 2 H+ (R01158, EC 1.1.1.23). Catalysed by histidinol dehydrogenase: AEM42_03600.
  L-Leucine <=> 4-Methyl-2-oxopentanoate. L-Leucine + 2-Oxoglutarate <=> 4-Methyl-2-oxopentanoate + L-Glutamate (R01090, EC 2.6.1.42). Catalysed by branched-chain amino acid aminotransferase: AEM42_11690.

The pathway described above: Biosynthesis of amino acids - Betaproteobacteria bacterium UKL13-2
KEGG pathway beb01230
Class: Pathway map

[Modules complete in this genome]
  Valine/isoleucine biosynthesis, pyruvate => valine / 2-oxobutanoate => isoleucine (M00019)
  Shikimate pathway, phosphoenolpyruvate + erythrose-4P => chorismate (M00022)
  Tryptophan biosynthesis, chorismate => tryptophan (M00023)
  Histidine biosynthesis, PRPP => histidine (M00026)
  Citrate cycle, first carbon oxidation, oxaloacetate => 2-oxoglutarate (M00010)
  Glycolysis, core module involving three-carbon compounds (M00002)
  PRPP biosynthesis, ribose-5P => PRPP (M00005)
  Proline biosynthesis, glutamate => proline (M00015)
  Lysine biosynthesis, succinyl-DAP pathway, aspartate => lysine (M00016)
  Methionine biosynthesis, aspartate => homoserine => methionine (M00017)
  Threonine biosynthesis, aspartate => homoserine => threonine (M00018)
  Isoleucine biosynthesis, threonine => 2-oxobutanoate => isoleucine (M00570)
  Leucine biosynthesis, 2-oxoisovalerate => 2-oxoisocaproate (M00432)
  Arginine biosynthesis, ornithine => arginine (M00844)
